Vitamin B6 metabolism in Chlorobium phaeobacteroides DSM 266
Subsystem of KBase model GCF_000015125.1, a genome-scale metabolic model of Chlorobium phaeobacteroides DSM 266. It holds 5 reactions and 4 genes.
The model file names no subsystems; reactions are grouped by the subsystem or pathway that their identifiers have in BiGG, VMH, KEGG or MetaCyc, so a group may be only a fragment of its pathway.

1. pyridoxine 5'-phosphate synthase (rxn04070_c0), EC 2.6.99.2
   1-deoxy-D-xylulose5-phosphate + 3-Amino-2-oxopropyl phosphate => 2 H2O + Phosphate + H+ + Pyridoxine phosphate  (cytosol)
   Genes: CPHA266_RS03475

2. D-erythrose 4-phosphate:NAD+ oxidoreductase (rxn01331_c0), EC 1.2.1.72
   H2O + NAD + D-Erythrose4-phosphate => NADH + 2 H+ + 4-Phosphoerythronate  (cytosol)
   Genes: CPHA266_RS09680

3. NAD-dependent threonine 4-phosphate dehydrogenase (rxn03951_c0), EC 1.1.1.262
   NAD + 4-(Phosphonooxy)-threonine <=> NADH + H+ + 2-Amino-3-oxo-4-phosphonooxybutyrate  (cytosol)
   Genes: CPHA266_RS09210

4. O-Phospho-4-hydroxy-L-threonine phospho-lyase (adding water) (rxn03446_c0), EC 4.2.3.1
   H2O + 4-(Phosphonooxy)-threonine => Phosphate + 4-Hydroxy-L-threonine  (cytosol)
   Genes: CPHA266_RS13200

5. Pyridoxal 5-phosphate synthase (rxn05144_c0)
   L-Glutamine + Glyceraldehyde3-phosphate + D-Ribulose5-phosphate => 3 H2O + Phosphate + Pyridoxal phosphate + L-Glutamate + H+  (cytosol)

Genes: CPHA266_RS03475, CPHA266_RS09680, CPHA266_RS09210, CPHA266_RS13200